A KEGG organism pathway
Organism: Sulfitobacter sp. LC.270.F.C4 (Prokaryotes > Bacteria > Alphaproteobacteria > Sulfitobacter)
Genes are placed on KEGG's reference pathway by orthology. The organism may not use every step.
Only part of this genome's gene assignments is listed here.

## Reactions
  2-Dehydro-3-deoxy-D-arabino-heptonate 7-phosphate => 3-Dehydroquinate. 2-Dehydro-3-deoxy-D-arabino-heptonate 7-phosphate <=> 3-Dehydroquinate + Orthophosphate (R03083, EC 4.2.3.4). Catalysed by 3-dehydroquinate synthase: aroB (R1T45_12435).
  Chorismate => Anthranilate. Chorismate + Ammonia <=> Anthranilate + Pyruvate + H2O (R00985, EC 4.1.3.27). Catalysed by anthranilate synthase component I: trpE (R1T45_14550).
  Chorismate => Anthranilate. Chorismate + L-Glutamine <=> Anthranilate + Pyruvate + L-Glutamate (R00986, EC 4.1.3.27). Catalysed by anthranilate synthase component I: trpE.

Name of this pathway: Phenylalanine, tyrosine and tryptophan biosynthesis - Sulfitobacter sp. LC.270.F.C4
KEGG pathway slcz00400
Class: Metabolism > Amino acid metabolism
